Ubiquinone synthesis in Homo sapiens
Subsystem of blankName (saracardoso/Metabolic_Models), a genome-scale metabolic model of Homo sapiens. It holds 10 reactions and 3 genes.

1. 3- (4-Hydroxyphenyl-)Lactate Formation (MAR00040)
   4-hydroxyphenylpyruvate + H+ + NADH -> NAD+ + 4-hydroxyphenyllactate  (mitochondria)
   Evidence: PMID 11583838, 12232327
   MetaNetX MNXR94842 Closed in the default model.

2. 4-Hydroxycinnamate Formation (MAR01724)
   4-hydroxyphenyllactate -> H2O + 4-coumarate  (mitochondria)
   Evidence: PMID 11583838, 12232327
   MetaNetX MNXR104661 Closed in the default model.

3. P-Coumaroyl Coenzyme A Formation (MAR00135), EC 6.2.1.12
   ATP + CoA + 4-coumarate -> AMP + PPi + 4-coumaroyl-CoA  (mitochondria)
   Evidence: PMID 11583838, 12232327
   MetaNetX MNXR94998

4. 4-Hydroxybenzoyl Coenzyme A Formation (MAR00047)
   CoA + H2O + NAD+ + 4-coumaroyl-CoA -> acetyl-CoA + H+ + NADH + 4-hydroxybenzoyl-CoA  (mitochondria)
   Evidence: PMID 11583838, 12232327
   MetaNetX MNXR95010

5. 4-Hydroxybenzoate Formation (MAR00048)
   H2O + 4-hydroxybenzoyl-CoA -> 4-hydroxybenzoate + CoA + H+  (mitochondria)
   Evidence: PMID 11583838, 12232327
   Rhea 11949, 11948; MetaNetX MNXR95011

6. Hydroxylation of 3-Decaprenyl-4-Hydroxybenzoate (NADH) (MAR00041)
   3-decaprenyl-4-hydroxybenzoate + H+ + NADH + O2 -> 3,4-dihydroxy-5-all-trans-decaprenylbenzoate + H2O + NAD+  (mitochondria)
   Evidence: PMID 11051212
   MetaNetX MNXR94864

7. Ubiquinone Biosynthesis Monooxgenase Coq6 (MAR00133)
   2-methoxy-6-(all-trans-decaprenyl)phenol + O2 -> H2O + 2-Decaprenyl-6-Methoxy-1,4-Benzoquinone  (mitochondria)
   Genes: COQ6
   Evidence: PMID 11051212, 1965190, 7380842
   MetaNetX MNXR96852

8. Ubiquinone Biosynthesis Methyltransferase Coq5 (MAR00132)
   SAM + 2-Decaprenyl-6-Methoxy-1,4-Benzoquinone -> H+ + SAH + 2-Decaprenyl-6-Methoxy-3-Methyl-1,4-Benzoquinone  (mitochondria)
   Evidence: PMID 10777520, 1965190, 7380842
   MetaNetX MNXR96851

9. Ubiquinone Biosynthesis Coq7 (MAR00134), EC 3.1.1.1
   H+ + NADPH + O2 + 2-Decaprenyl-6-Methoxy-3-Methyl-1,4-Benzoquinone -> H2O + NADP+ + 2-Decaprenyl-5-Hydroxy-6-Methoxy-3-Methyl-1,4-Benzoquinone  (mitochondria)
   Genes: COQ7
   Evidence: PMID 11051212, 1965190, 7380842
   MetaNetX MNXR96853

10. Methyltransferase Coq3 (MAR00131)
   SAM + 2-Decaprenyl-5-Hydroxy-6-Methoxy-3-Methyl-1,4-Benzoquinone -> H+ + SAH + ubiquinone  (mitochondria)
   Genes: COQ3
   Evidence: PMID 10777520, 11051212, 1965190, 7380842
   MetaNetX MNXR96850

Genes: COQ3, COQ6, COQ7